Lysine degradation in Secundilactobacillus collinoides DSM 20515 = JCM 1123
Subsystem of Lactobacillus collinoides DSM 20515 = JCM 1123 (Tjmoutinho/Lactobacillus), a genome-scale metabolic model of Secundilactobacillus collinoides DSM 20515 = JCM 1123. It holds 4 reactions and 3 genes.
The model file names no subsystems; reactions are grouped by the subsystem or pathway that their identifiers have in BiGG, VMH, KEGG or MetaCyc, so a group may be only a fragment of its pathway.

1. L-3-Aminobutyryl-CoA ammonia-lyase (rxn02170_c), EC 4.3.1.14
   L-3-Aminobutyryl-CoA <-> NH3 + H+ + Crotonyl-CoA  (cytosol)
   Genes: 1423733_._4_._peg_._541

2. 6-Amino-2-oxohexanoate cyclation (rxn02916_c)
   2-Oxo-6-aminocaproate -> H2O + H+ + delta1-Piperideine-2-carboxylate  (cytosol)

3. D-2,6-Diaminohexanoic acid 5,6-aminomutase (rxn02045_c), EC 5.4.3.4
   D-Lysine <-> 2,5-Diaminohexanoate  (cytosol)
   Genes: 1423733_._4_._peg_._2332

4. N2-(D-1-carboxylethyl)-L-lysine:NADP+ oxidoreductase (L-lysine-forming) (rxn00314_c), EC 1.5.1.16
   H2O + NADP + Lysopine <-> NADPH + Pyruvate + L-Lysine + H+  (cytosol)
   Genes: 1423733_._4_._peg_._2483